Galactitol and Galactonate Degradation (SMP0402003)

Organism: Roseburia hominis A2-183
Category: Metabolite Pathway / Metabolic
Propagated by homology from SMP0000840

Summary:
Escherichia coli can solely use D-galactonate as a carbon and energy source. The initial step, after the transport of galactonic acid into the cell is the dehydration of D-galactonate to 2-dehydro-3-deoxy-D-galactonate by D-galactonate dehydratase. Subsequent phosphorylation by 2-dehydro-3-deoxygalactonate kinase and aldol cleavage by 2-oxo-3-deoxygalactonate 6-phosphate aldolase produces pyruvate and D-glyceraldehyde-3-phosphate, which enter central metabolism. Galactitol can also be utilized by E. coli K-12 as the sole source of carbon and energy. Each enters the cell via a specific phosphotransferase system, so the first intracellular species is D-galactitol-1-phosphate or D-galactitol-6-phosphate, which are identical. This sugar alcohol phosphate becomes the substrate for a dehydrogenase that oxidizes its 2-alcohol group to a keto group. Galactitol-1-phosphate is dehydrogenated to tagatose-6-phosphate which is then acted on by a kinase and an aldose and eventually is converted to glycolysis intermediates.